# Cardiolipin Biosynthesis CL(10:0/a-15:0/21:0/25:0) (SMP0179698)

Organism: Homo sapiens
Category: Metabolic

## Summary
Cardiolipin (CL) is an important component of the inner mitochondrial membrane where it constitutes about 20% of the total lipid composition. It is essential for the optimal function of numerous enzymes that are involved in mitochondrial energy metabolism (Wikipedia). Cardiolipin biosynthesis occurs mainly in the mitochondria, but there also exists an alternative synthesis route for CDP-diacylglycerol that takes place in the endoplasmic reticulum. This second route may supplement this pathway. All membrane-localized enzymes are coloured dark green in the image. First, dihydroxyacetone phosphate (or glycerone phosphate) from glycolysis is used by the cytosolic enzyme glycerol-3-phosphate dehydrogenase [NAD(+)] to synthesize sn-glycerol 3-phosphate. Second, the mitochondrial outer membrane enzyme glycerol-3-phosphate acyltransferase esterifies an acyl-group to the sn-1 position of sn-glycerol 3-phosphate to form 1-acyl-sn-glycerol 3-phosphate (lysophosphatidic acid or LPA). Third, the enzyme 1-acyl-sn-glycerol-3-phosphate acyltransferase converts LPA into phosphatidic acid (PA or 1,2-diacyl-sn-glycerol 3-phosphate) by esterifying an acyl-group to the sn-2 position of the glycerol backbone. PA is then transferred to the inner mitochondrial membrane to continue cardiolipin synthesis. Fourth, magnesium-dependent phosphatidate cytidylyltransferase catalyzes the conversion of PA into CDP-diacylglycerol. Fifth, CDP-diacylglycerol--glycerol-3-phosphate 3-phosphatidyltransferase synthesizes phosphatidylglycerophosphate (PGP). Sixth, phosphatidylglycerophosphatase and protein-tyrosine phosphatase dephosphorylates PGP to form phosphatidylglycerol (PG). Last, cardiolipin synthase catalyzes the synthesis of cardiolipin by transferring a phosphatidyl group from a second CDP-diacylglycerol to PG. It requires a divalent metal cation cofactor.

## References
PMID 16678169, PMID 21173190, PMID 22409430, PMID 18238778, PMID 24549054, PMID 7772607, PMID 14702039, PMID 17974005